Folate biosynthesis in an organism or community that the file does not name
Subsystem of SRR9274781.asm1 (Gibbons-Lab/2021_microbiome_course_data), a genome-scale metabolic model of an organism or community that the file does not name. It holds 5 reactions and 3 genes.
The model file names no subsystems; reactions are grouped by the subsystem or pathway that their identifiers have in BiGG, VMH, KEGG or MetaCyc, so a group may be only a fragment of its pathway.

1. Dihydrofolate:NAD+ oxidoreductase, EC 1.5.1.3
   Folate + H+ + NADH => 7,8-Dihydrofolate + NAD+  (cytosol)
   Genes: k141_3257_268
   KEGG R02235; MetaNetX MNXR97399

2. Dihydroneopterin aldolase
   Dihydroneopterin => 2 Amino 4 hydroxy 6 hydroxymethyl 7 8 dihydropteridine + Glycolaldehyde  (cytosol)
   Genes: k141_116_4
   MetaNetX MNXR138235

3. Dihydropteroate synthase
   2 Amino 4 hydroxy 6 hydroxymethyl 7 8 dihydropteridine + 4-Aminobenzoate => Dihydropteroate + H2O  (cytosol)
   Genes: k141_2842_56
   MetaNetX MNXR142732

4. 5,6,7,8-Tetrahydrofolate:NAD+ oxidoreductase, EC 1.5.1.3
   Folate + 2 H+ + 2 NADH => 2 NAD+ + 5,6,7,8-Tetrahydrofolate  (cytosol)
   Genes: k141_3257_268
   KEGG R00937; MetaNetX MNXR104809

5. 5,6,7,8-Tetrahydrofolate:NADP+ oxidoreductase, EC 1.5.1.3
   Folate + 2 H+ + 2 NADPH => 2 NADP+ + 5,6,7,8-Tetrahydrofolate  (cytosol)
   Genes: k141_3257_268
   KEGG R00940; MetaNetX MNXR104810

Genes: k141_3257_268, k141_116_4, k141_2842_56